Gut microbiome atlas model msp_0096: Transport
Organism: Bacteroides sp. CAG:443 (metagenomic species pangenome msp_0096)
169 reactions.
The model file names no subsystems; reactions are grouped by the subsystem or pathway that their identifiers have in BiGG, VMH, KEGG or MetaCyc, so a group may be only a fragment of its pathway.

- 2 Cytochrome c2+ [cytosol] + 2 H+ [extracellular] + H2O2 [extracellular] → 2 Cytochrome c3+ [cytosol] + 2 H2O [extracellular]. cytochrome-c peroxidase (EC 1.11.1.5), no gene assigned.
- 0.5 O2 [cytosol] + 4 H+ [cytosol] + 2 Cytochrome c2+ [cytosol] → H2O [cytosol] + 2 Cytochrome c3+ [cytosol] + 2 H+ [extracellularC]. cytochrome-c oxidase (2 protons translocated) (EC 1.9.3.1), no gene assigned.
- Cl- [boundary] ⇌ Cl- [cytosol]. t_Cl, no gene assigned.
- Sulfate [boundary] ⇌ Sulfate [cytosol]. t_Sulfate, no gene assigned.
- Cu2+ [boundary] ⇌ Cu2+ [cytosol]. t_Cu2+, no gene assigned.
- Mg [boundary] ⇌ Mg [cytosol]. t_Mg, no gene assigned.
- Ca2+ [boundary] ⇌ Ca2+ [cytosol]. t_Ca2+, no gene assigned.
- NH3 [boundary] ⇌ NH3 [cytosol]. t_NH3, no gene assigned.
- H2O [boundary] ⇌ H2O [cytosol]. t_H2O, no gene assigned.
- Biomass [boundary] ⇌ Biomass [cytosol]. t_Biomass, no gene assigned.
- Butyrate [boundary] ⇌ Butyrate [cytosol]. t_Butyrate, no gene assigned.
- D-Lactate [boundary] ⇌ D-Lactate [cytosol]. t_D-Lactate, no gene assigned.
- Ethanol [boundary] ⇌ Ethanol [cytosol]. t_Ethanol, no gene assigned.
- Formate [boundary] ⇌ Formate [cytosol]. t_Formate, no gene assigned.
- H2 [boundary] ⇌ H2 [cytosol]. t_H2, no gene assigned.
- L-Lactate [boundary] ⇌ L-Lactate [cytosol]. t_L-Lactate, no gene assigned.
- Nitrite [boundary] ⇌ Nitrite [cytosol]. t_Nitrite, no gene assigned.
- Phosphate [boundary] ⇌ Phosphate [cytosol]. t_Phosphate, no gene assigned.
- Propionate [boundary] ⇌ Propionate [cytosol]. t_Propionate, no gene assigned.
- O2 [boundary] ⇌ O2 [cytosol]. t_O2, no gene assigned.
- D-Glucose [boundary] ⇌ D-Glucose [cytosol]. t_D-Glucose, no gene assigned.
- CO2 [boundary] ⇌ CO2 [cytosol]. t_CO2, no gene assigned.
- Acetate [boundary] ⇌ Acetate [cytosol]. t_Acetate, no gene assigned.
- Succinate [boundary] ⇌ Succinate [cytosol]. t_Succinate, no gene assigned.
- (S,S)-2,3-Butanediol [boundary] ⇌ (S,S)-2,3-Butanediol [cytosol]. t_(S,S)-2,3-Butanediol, no gene assigned.
- BDOH [boundary] ⇌ BDOH [cytosol]. t_BDOH, no gene assigned.
- H2S [boundary] ⇌ H2S [cytosol]. t_H2S, no gene assigned.
- Fe2+ [boundary] ⇌ Fe2+ [cytosol]. t_Fe2, no gene assigned.
- fe3 [boundary] ⇌ fe3 [cytosol]. t_fe3, no gene assigned.
- Acetaldehyde [boundary] ⇌ Acetaldehyde [cytosol]. t_Acetaldehyde, no gene assigned.
- Adenosine [boundary] ⇌ Adenosine [cytosol]. t_Adenosine, no gene assigned.
- AMP [boundary] ⇌ AMP [cytosol]. t_AMP, no gene assigned.
- Amylotriose [boundary] ⇌ Amylotriose [cytosol]. t_Amylotriose, no gene assigned.
- BIOT [boundary] ⇌ BIOT [cytosol]. t_BIOT, no gene assigned.
- Choline [boundary] ⇌ Choline [cytosol]. t_Choline, no gene assigned.
- Cytidine [boundary] ⇌ Cytidine [cytosol]. t_Cytidine, no gene assigned.
- Cytosine [boundary] ⇌ Cytosine [cytosol]. t_Cytosine, no gene assigned.
- D-Alanine [boundary] ⇌ D-Alanine [cytosol]. t_DAlanine, no gene assigned.
- Deoxyadenosine [boundary] ⇌ Deoxyadenosine [cytosol]. t_Deoxyadenosine, no gene assigned.
- Deoxycytidine [boundary] ⇌ Deoxycytidine [cytosol]. t_Deoxycytidine, no gene assigned.
- Deoxyguanosine [boundary] ⇌ Deoxyguanosine [cytosol]. t_Deoxyguanosine, no gene assigned.
- Deoxyinosine [boundary] ⇌ Deoxyinosine [cytosol]. t_Deoxyinosine, no gene assigned.
- Deoxyuridine [boundary] ⇌ Deoxyuridine [cytosol]. t_Deoxyuridine, no gene assigned.
- D-Ribose [boundary] ⇌ D-Ribose [cytosol]. t_DRibose, no gene assigned.
- D-Serine [boundary] ⇌ D-Serine [cytosol]. t_DSerine, no gene assigned.
- GLUM [boundary] ⇌ GLUM [cytosol]. t_GLUM, no gene assigned.
- Glycerol [boundary] ⇌ Glycerol [cytosol]. t_Glycerol, no gene assigned.
- GSH [boundary] ⇌ GSH [cytosol]. t_GSH, no gene assigned.
- Guanine [boundary] ⇌ Guanine [cytosol]. t_Guanine, no gene assigned.
- H2S2O3 [boundary] ⇌ H2S2O3 [cytosol]. t_H2S2O3, no gene assigned.
- Heme [boundary] ⇌ Heme [cytosol]. t_Heme, no gene assigned.
- Homocysteine [boundary] ⇌ Homocysteine [cytosol]. t_Homocysteine, no gene assigned.
- HYXN [boundary] ⇌ HYXN [cytosol]. t_HYXN, no gene assigned.
- Inosine [boundary] ⇌ Inosine [cytosol]. t_Inosine, no gene assigned.
- LACT [boundary] ⇌ LACT [cytosol]. t_LACT, no gene assigned.
- L-Alanine [boundary] ⇌ L-Alanine [cytosol]. t_LAlanine, no gene assigned.
- L-Arabinose [boundary] ⇌ L-Arabinose [cytosol]. t_LArabinose, no gene assigned.
- L-Arginine [boundary] ⇌ L-Arginine [cytosol]. t_LArginine, no gene assigned.
- L-Asparagine [boundary] ⇌ L-Asparagine [cytosol]. t_LAsparagine, no gene assigned.
- L-Aspartate [boundary] ⇌ L-Aspartate [cytosol]. t_LAspartate, no gene assigned.
- L-Cysteine [boundary] ⇌ L-Cysteine [cytosol]. t_LCysteine, no gene assigned.
- L-Glutamate [boundary] ⇌ L-Glutamate [cytosol]. t_LGlutamate, no gene assigned.
- L-Glutamine [boundary] ⇌ L-Glutamine [cytosol]. t_LGlutamine, no gene assigned.
- L-Histidine [boundary] ⇌ L-Histidine [cytosol]. t_LHistidine, no gene assigned.
- L-Inositol [boundary] ⇌ L-Inositol [cytosol]. t_LInositol, no gene assigned.
- L-Isoleucine [boundary] ⇌ L-Isoleucine [cytosol]. t_LIsoleucine, no gene assigned.
- L-Leucine [boundary] ⇌ L-Leucine [cytosol]. t_LLeucine, no gene assigned.
- L-Lysine [boundary] ⇌ L-Lysine [cytosol]. t_LLysine, no gene assigned.
- L-Methionine [boundary] ⇌ L-Methionine [cytosol]. t_LMethionine, no gene assigned.
- L-Phenylalanine [boundary] ⇌ L-Phenylalanine [cytosol]. t_LPhenylalanine, no gene assigned.
- L-Threonine [boundary] ⇌ L-Threonine [cytosol]. t_LThreonine, no gene assigned.
- L-Tryptophan [boundary] ⇌ L-Tryptophan [cytosol]. t_LTryptophan, no gene assigned.
- L-Tyrosine [boundary] ⇌ L-Tyrosine [cytosol]. t_LTyrosine, no gene assigned.
- L-Valine [boundary] ⇌ L-Valine [cytosol]. t_LValine, no gene assigned.
- Maltose [boundary] ⇌ Maltose [cytosol]. t_Maltose, no gene assigned.
- Niacin [boundary] ⇌ Niacin [cytosol]. t_Niacin, no gene assigned.
- Ornithine [boundary] ⇌ Ornithine [cytosol]. t_Ornithine, no gene assigned.
- PPi [boundary] ⇌ PPi [cytosol]. t_PPi, no gene assigned.
- Pyridoxol [boundary] ⇌ Pyridoxol [cytosol]. t_Pyridoxol, no gene assigned.
- XAN [boundary] ⇌ XAN [cytosol]. t_XAN, no gene assigned.
- 5'-Deoxyadenosine [boundary] ⇌ 5'-Deoxyadenosine [cytosol]. t_5Deoxyadenosine, no gene assigned.
- Acetoacetate [boundary] ⇌ Acetoacetate [cytosol]. t_Acetoacetate, no gene assigned.
- Calomide [boundary] ⇌ Calomide [cytosol]. t_Calomide, no gene assigned.
- Carnosine [boundary] ⇌ Carnosine [cytosol]. t_Carnosine, no gene assigned.
- Cbl [boundary] ⇌ Cbl [cytosol]. t_Cbl, no gene assigned.
- Citrate [boundary] ⇌ Citrate [cytosol]. t_Citrate, no gene assigned.
- Cys-Gly [boundary] ⇌ Cys-Gly [cytosol]. t_CysGly, no gene assigned.
- Dulcose [boundary] ⇌ Dulcose [cytosol]. t_Dulcose, no gene assigned.
- Glycine [boundary] ⇌ Glycine [cytosol]. t_Glycine, no gene assigned.
- Glycolaldehyde [boundary] ⇌ Glycolaldehyde [cytosol]. t_Glycolaldehyde, no gene assigned.
- L-Proline [boundary] ⇌ L-Proline [cytosol]. t_LProline, no gene assigned.
- Maltohexaose [boundary] ⇌ Maltohexaose [cytosol]. t_Maltohexaose, no gene assigned.
- Methanol [boundary] ⇌ Methanol [cytosol]. t_Methanol, no gene assigned.
- N-Acetyl-D-glucosamine [boundary] ⇌ N-Acetyl-D-glucosamine [cytosol]. t_NAcetylDglucosamine, no gene assigned.
- PM [boundary] ⇌ PM [cytosol]. t_PM, no gene assigned.
- Putrescine [boundary] ⇌ Putrescine [cytosol]. t_Putrescine, no gene assigned.
- Pyridoxal [boundary] ⇌ Pyridoxal [cytosol]. t_Pyridoxal, no gene assigned.
- Riboflavin [boundary] ⇌ Riboflavin [cytosol]. t_Riboflavin, no gene assigned.
- Sorbitol [boundary] ⇌ Sorbitol [cytosol]. t_Sorbitol, no gene assigned.
- Spermidine [boundary] ⇌ Spermidine [cytosol]. t_Spermidine, no gene assigned.
- Sucrose [boundary] ⇌ Sucrose [cytosol]. t_Sucrose, no gene assigned.
- Taurine [boundary] ⇌ Taurine [cytosol]. t_Taurine, no gene assigned.
- Thiamin [boundary] ⇌ Thiamin [cytosol]. t_Thiamin, no gene assigned.
- Thymidine [boundary] ⇌ Thymidine [cytosol]. t_Thymidine, no gene assigned.
- Thyminose [boundary] ⇌ Thyminose [cytosol]. t_Thyminose, no gene assigned.
- TRHL [boundary] ⇌ TRHL [cytosol]. t_TRHL, no gene assigned.
- Uracil [boundary] ⇌ Uracil [cytosol]. t_Uracil, no gene assigned.
- Uridine [boundary] ⇌ Uridine [cytosol]. t_Uridine, no gene assigned.
- Mn2+ [boundary] ⇌ Mn2+ [cytosol]. t_Mn2+, no gene assigned.
- Formaldehyde [boundary] ⇌ Formaldehyde [cytosol]. t_Formaldehyde, no gene assigned.
- Fumarate [boundary] ⇌ Fumarate [cytosol]. t_Fumarate, no gene assigned.
- Oxidized glutathione [boundary] ⇌ Oxidized glutathione [cytosol]. t_Oxidized glutathione, no gene assigned.
- Adenine [boundary] ⇌ Adenine [cytosol]. t_Adenine, no gene assigned.
- Nicotinamide [boundary] ⇌ Nicotinamide [cytosol]. t_Nicotinamide, no gene assigned.
- 4-Hydroxybenzoate [boundary] ⇌ 4-Hydroxybenzoate [cytosol]. t_4-Hydroxybenzoate, no gene assigned.
- Co2+ [boundary] ⇌ Co2+ [cytosol]. t_Co2+, no gene assigned.
- D-Glutamate [boundary] ⇌ D-Glutamate [cytosol]. t_D-Glutamate, no gene assigned.
- Nitrate [boundary] ⇌ Nitrate [cytosol]. t_Nitrate, no gene assigned.
- Chorismate [boundary] ⇌ Chorismate [cytosol]. t_Chorismate, no gene assigned.
- Folate [boundary] ⇌ Folate [cytosol]. t_Folate, no gene assigned.
- N-Acetyl-D-mannosamine [boundary] ⇌ N-Acetyl-D-mannosamine [cytosol]. t_N-Acetyl-D-mannosamine, no gene assigned.
- Siroheme [boundary] ⇌ Siroheme [cytosol]. t_Siroheme, no gene assigned.
- Selenate [boundary] ⇌ Selenate [cytosol]. t_Selenate, no gene assigned.
- Menaquinone 7 [boundary] ⇌ Menaquinone 7 [cytosol]. t_Menaquinone 7, no gene assigned.
- NADH [cytosol] + 5 H+ [cytosol] + Menaquinone 7 [cytosol] → NAD [cytosol] + mql7 [cytosol] + 4 H+ [extracellularC]. NADH dehydrogenase (menaquinone-7 & 4 protons) (EC 1.6.5.3), no gene assigned.
- 3 mql7 [cytosol] + 2 H+ [extracellular] + Nitrite [extracellular] → 3 Menaquinone 7 [cytosol] + NH3 [extracellular] + 2 H2O [extracellular]. Nitrite Reductase (EC 1.7.2.2), no gene assigned.
- NADH [cytosol] + 3 H+ [cytosol] + Menaquinone 7 [cytosol] → NAD [cytosol] + mql7 [cytosol] + 2 H+ [extracellularC]. NADH dehydrogenase (Menaquinone 7 & 2 protons), no gene assigned.
- 2-Demethylmenaquinone 8 [boundary] ⇌ 2-Demethylmenaquinone 8 [cytosol]. t_2-Demethylmenaquinone 8, no gene assigned.
- NADH [cytosol] + 2-Demethylmenaquinone 8 [cytosol] + H+ [extracellularC] → NAD [cytosol] + 2-Demethylmenaquinol 8 [cytosol]. NADH dehydrogenase (demethylmenaquinone-8 & 3 protons) (periplasm) (EC 1.6.5.3), no gene assigned.
- NADH [cytosol] + 3.8 H+ [cytosol] + 2-Demethylmenaquinone 8 [cytosol] → NAD [cytosol] + 2-Demethylmenaquinol 8 [cytosol] + 2.8 H+ [extracellularC]. NADH dehydrogenase (demethylmenaquinone-8 & 2.8 protons) (EC 1.6.5.3), no gene assigned.
- Menaquinone 8 [boundary] ⇌ Menaquinone 8 [cytosol]. t_Menaquinone 8, no gene assigned.
- NADH [cytosol] + 4 H+ [cytosol] + Menaquinone 8 [cytosol] → NAD [cytosol] + Menaquinol 8 [cytosol] + 3 H+ [extracellularC]. NADH dehydrogenase (menaquinone-8 & 3 protons) (periplasm) (EC 1.6.5.3), no gene assigned.
- NADH [cytosol] + 3 H+ [cytosol] + Menaquinone 8 [cytosol] → NAD [cytosol] + Menaquinol 8 [cytosol] + 2 H+ [extracellularC]. NADH dehydrogenase (menaquinone-8 & 2 protons) (EC 1.6.5.3), no gene assigned.
- Ubiquinone-8 [boundary] ⇌ Ubiquinone-8 [cytosol]. t_Ubiquinone-8, no gene assigned.
- 2-Oxobutyrate [boundary] ⇌ 2-Oxobutyrate [cytosol]. t_2-Oxobutyrate, no gene assigned.
- 3MOP [boundary] ⇌ 3MOP [cytosol]. t_3MOP, no gene assigned.
- ABEE [boundary] ⇌ ABEE [cytosol]. t_ABEE, no gene assigned.
- Neu5Ac [boundary] ⇌ Neu5Ac [cytosol]. t_Neu5Ac, no gene assigned.
- Glycerol-3-phosphate [boundary] ⇌ Glycerol-3-phosphate [cytosol]. t_Glycerol-3-phosphate, no gene assigned.
- H+ [boundary] ⇌ H+ [cytosol]. t_H+, no gene assigned.
- indol [boundary] ⇌ indol [cytosol]. t_indol, no gene assigned.
- Nicotinamide ribonucleotide [boundary] ⇌ Nicotinamide ribonucleotide [cytosol]. t_Nicotinamide ribonucleotide, no gene assigned.
- PAN [boundary] ⇌ PAN [cytosol]. t_PAN, no gene assigned.
- Pyridoxal phosphate [boundary] ⇌ Pyridoxal phosphate [cytosol]. t_Pyridoxal phosphate, no gene assigned.
- Zn2+ [boundary] ⇌ Zn2+ [cytosol]. t_Zn2+, no gene assigned.
- 1,2-Diacyl-sn-glycerol dioctadecanoyl [boundary] ⇌ 1,2-Diacyl-sn-glycerol dioctadecanoyl [cytosol]. t_1,2-Diacyl-sn-glycerol dioctadecanoyl, no gene assigned.
- meso-2,6-Diaminopimelate [boundary] ⇌ meso-2,6-Diaminopimelate [cytosol]. t_meso-2,6-Diaminopimelate, no gene assigned.
- L-Serine [boundary] ⇌ L-Serine [cytosol]. t_L-Serine, no gene assigned.
- D-Fructose [boundary] ⇌ D-Fructose [cytosol]. t_D-Fructose, no gene assigned.
- D-Mannose [boundary] ⇌ D-Mannose [cytosol]. t_D-Mannose, no gene assigned.
- Cholesterol [boundary] ⇌ Cholesterol [cytosol]. t_Cholesterol, no gene assigned.
- L-Rhamnose [boundary] ⇌ L-Rhamnose [cytosol]. t_L-Rhamnose, no gene assigned.
- beta D-Galactose [boundary] ⇌ beta D-Galactose [cytosol]. t_beta D-Galactose, no gene assigned.
- L-Fucose [boundary] ⇌ L-Fucose [cytosol]. t_L-Fucose, no gene assigned.
- Arabinan [boundary] ⇌ Arabinan [cytosol]. t_Arabinan, no gene assigned.
- Starch [boundary] ⇌ Starch [cytosol]. t_Starch, no gene assigned.
- octanoate [boundary] ⇌ octanoate [cytosol]. t_octanoate, no gene assigned.
- Melibiose [boundary] ⇌ Melibiose [cytosol]. t_Melibiose, no gene assigned.
- Amylose [boundary] ⇌ Amylose [cytosol]. t_Amylose, no gene assigned.
- Melitose [boundary] ⇌ Melitose [cytosol]. t_Raffinose_Melitose, no gene assigned.
- Isovaleric acid [boundary] ⇌ Isovaleric acid [cytosol]. t_Isovaleric_acid, no gene assigned.
- H2O2 [boundary] ⇌ H2O2 [cytosol]. t_H2O2, no gene assigned.
- NADH [cytosol] + 4 H+ [cytosol] + Ubiquinone-8 [cytosol] → NAD [cytosol] + Ubiquinol-8 [cytosol] + 3 H+ [extracellularC]. NADH dehydrogenase (ubiquinone-8 & 3 protons) (periplasm) (EC 1.6.5.3), no gene assigned.
- QH2 [cytosol] → Q [cytosol] + 2 H+ [extracellularC]. NADH:ubiquinone oxidoreductase (EC 1.6.5.3, 1.6.99.3), no gene assigned.
- NADH [cytosol] + 5 H+ [cytosol] + Ubiquinone-8 [cytosol] → NAD [cytosol] + Ubiquinol-8 [cytosol] + 4 H+ [extracellularC]. NADH dehydrogenase (ubiquinone-8 & 4 protons) (EC 1.6.5.3), no gene assigned.
- NADH [cytosol] + 4.5 H+ [cytosol] + Ubiquinone-8 [cytosol] → NAD [cytosol] + Ubiquinol-8 [cytosol] + 3.5 H+ [extracellularC]. NADH dehydrogenase (ubiquinone-8 & 3.5 protons) (EC 1.6.5.3), no gene assigned.
- Sulfite [boundary] ⇌ Sulfite [cytosol]. t_Sulfite, no gene assigned.
- 3 methymenaquinol 7 [cytosol] + 2 H+ [extracellular] + Nitrite [extracellular] → 3 methylmenaquinone 7 [cytosol] + NH3 [extracellular] + 2 H2O [extracellular]. Nitrite Reductase (EC 1.7.2.2), no gene assigned.
- NADH [cytosol] + 5 H+ [cytosol] + methylmenaquinone 7 [cytosol] → NAD [cytosol] + methymenaquinol 7 [cytosol] + 4 H+ [extracellularC]. NADH dehydrogenase (methylmenaquinone-7 & 4 protons) (EC 1.6.5.3), no gene assigned.